One subsystem of KBase model GCF_000389635.1, a genome-scale metabolic model of Clostridium pasteurianum BC1: 6 reactions and 11 genes.
The model file names no subsystems; reactions are grouped by the subsystem or pathway that their identifiers have in BiGG, VMH, KEGG or MetaCyc, so a group may be only a fragment of its pathway.

1. Biotin synthase, EC 2.8.1.6
   S-Adenosyl-L-methionine + S + Dethiobiotin -> L-Methionine + H+ + BIOT + 5'-Deoxyadenosine  (cytosol)
   Genes: CLOPA_RS03775

2. 2C-methyl-D-erythritol 2,4 cyclodiphosphate dehydratase
   NADH + H+ + 2-C-methyl-D-erythritol2-4-cyclodiphosphate -> H2O + NAD + 1-Hydroxy-2-methyl-2-butenyl 4-diphosphate  (cytosol)
   Genes: CLOPA_RS12210

3. thiazole phosphate synthesis
   ATP + L-Tyrosine + L-Cysteine + 1-deoxy-D-xylulose5-phosphate -> H2O + CO2 + PPi + AMP + L-Alanine + 2 H+ + 4-Methyl-5--2-phosphoethyl-thiazole + 4-Hydroxy-benzylalcohol  (cytosol)
   Genes: CLOPA_RS19425 and CLOPA_RS20505 and CLOPA_RS01970 and CLOPA_RS14410 and CLOPA_RS11335 and CLOPA_RS19150 and CLOPA_RS01000 and CLOPA_RS15030

4. Cobalt-precorrin-2 C(20)-methyltransferase, EC 2.1.1.151
   S-Adenosyl-L-methionine + 2 H+ + Cobalt-precorrin 2 <-> S-Adenosyl-homocysteine + Cobalt-precorrin 3  (cytosol)
   Genes: CLOPA_RS05785

5. S-adenosylmethione:2-demethylmenaquinone methyltransferase
   S-Adenosyl-L-methionine + 2-Demethylmenaquinone 8 -> S-Adenosyl-homocysteine + H+ + Menaquinone 8  (cytosol)

6. protoporphyrinogen oxidase (anaerobic), EC 1.3.3.4
   3 Fumarate + ProtoporphyrinogenIX -> 3 Succinate + Protoporphyrin  (cytosol)

Genes: CLOPA_RS03775, CLOPA_RS12210, CLOPA_RS19425, CLOPA_RS20505, CLOPA_RS01970, CLOPA_RS14410, CLOPA_RS11335, CLOPA_RS19150, CLOPA_RS01000, CLOPA_RS15030, CLOPA_RS05785

Subsystem: Cofactor and Prosthetic Group Biosynthesis